One subsystem of The Consensus Genome-Scale Metabolic Model of Yeast (hongzhonglu/digital_cell_course), a genome-scale metabolic model of Saccharomyces cerevisiae S288C: 10 reactions and 8 genes.

reaction | equation | compartment | EC | gene rule | PMID
acetylglutamate kinase | ATP + N-acetyl-L-glutamate => ADP + N-acetyl-L-gamma-glutamyl phosphate | mitochondrion | 1.2.1.38, 2.7.2.8 | ARG56 [YER069W] | -
N-acetyl-g-glutamyl-phosphate reductase | H+ + N-acetyl-L-gamma-glutamyl phosphate + NADPH => 2-acetamido-5-oxopentanoate + NADP(+) + phosphate | mitochondrion | 1.2.1.38, 2.7.2.8 | ARG56 [YER069W] | -
acteylornithine transaminase | 2-acetamido-5-oxopentanoate + L-glutamate => 2-oxoglutarate + N(2)-acetyl-L-ornithine | mitochondrion | 2.6.1.11 | ARG8 [YOL140W] | -
ornithine transacetylase | L-glutamate + N(2)-acetyl-L-ornithine => N-acetyl-L-glutamate + ornithine | mitochondrion | 2.3.1.1, 2.3.1.35 | ARG7 [YMR062C] | -
allophanate hydrolase | 3 H+ + H2O + urea-1-carboxylic acid => 2 ammonium + 2 CO2 | cytoplasm | 3.5.1.54, 6.3.4.6 | DUR12 [YBR208C] | -
arginase | H2O + L-arginine => ornithine + urea | cytoplasm | 3.5.3.1 | CAR1 [YPL111W] | -
ornithine carbamoyltransferase | carbamoyl phosphate + ornithine => H+ + L-citrulline + phosphate | cytoplasm | 2.1.3.3 | ARG3 [YJL088W] | -
argininosuccinate synthase | ATP + L-aspartate + L-citrulline <=> (N(omega)-L-arginino)succinic acid + AMP + diphosphate + H+ | cytoplasm | 6.3.4.5 | ARG1 [YOL058W] | 35347
argininosuccinate lyase | (N(omega)-L-arginino)succinic acid <=> fumarate + L-arginine | cytoplasm | 4.3.2.1 | ARG4 [YHR018C] | -
urea carboxylase | ATP + bicarbonate + urea => ADP + H+ + phosphate + urea-1-carboxylic acid | cytoplasm | 3.5.1.54, 6.3.4.6 | DUR12 [YBR208C] | -

Genes: ARG56, ARG8, DUR12, CAR1, ARG4, ARG1, ARG3, ARG7

Subsystem: Arginine biosynthesis